A KEGG organism pathway
Organism: Acinetobacter baumannii AB030 (Prokaryotes > Bacteria > other Gammaproteobacteria > Acinetobacter) (part 3 of 3)
Projected from a reference pathway through KEGG orthologs, so not all of it need apply to this organism.

## Further reactions
* Phosphatidylcholine <=> (9Z,12Z,15Z)-Octadecatrienoic acid. Phosphatidylcholine + H2O <=> 1-Acyl-sn-glycero-3-phosphocholine + (9Z,12Z,15Z)-Octadecatrienoic acid (R07859, EC 3.1.1.4). Catalysed by phospholipase A1/A2: IX87_21055.
* Phosphatidylcholine <=> (9Z,12Z,15Z)-Octadecatrienoic acid. Phosphatidylcholine + H2O <=> 2-Acyl-sn-glycero-3-phosphocholine + (9Z,12Z,15Z)-Octadecatrienoic acid (R07860, EC 3.1.1.32). Catalysed by phospholipase A1/A2: IX87_21055.
* Phosphatidylethanolamine <=> 1,2-Diacyl-sn-glycerol. Phosphatidylethanolamine + H2O <=> 1,2-Diacyl-sn-glycerol + Ethanolamine phosphate (R02052, EC 3.1.4.3). Catalysed by phospholipase C: IX87_06225, IX87_14800.
* ADP <=> ATP. ATP + NDP <=> ADP + Nucleoside triphosphate (R00331, EC 2.7.4.6). Catalysed by nucleoside-diphosphate kinase: IX87_17090.
* L-Glutamate 5-semialdehyde <=> L-Glutamyl 5-phosphate. L-Glutamate 5-semialdehyde + Orthophosphate + NADP+ <=> L-Glutamyl 5-phosphate + NADPH + H+ (R03313, EC 1.2.1.41). Catalysed by glutamate-5-semialdehyde dehydrogenase: IX87_17050.
* N-Acetyl-L-glutamate 5-semialdehyde <=> N-Acetyl-L-glutamate 5-phosphate. N-Acetyl-L-glutamate 5-semialdehyde + Orthophosphate + NADP+ <=> N-Acetyl-L-glutamate 5-phosphate + NADPH + H+ (R03443, EC 1.2.1.38). Catalysed by N-acetyl-gamma-glutamyl-phosphate reductase: IX87_21020.
* sn-Glycerol 3-phosphate <=> Glycerone phosphate. sn-Glycerol 3-phosphate + NAD+ <=> Glycerone phosphate + NADH + H+ (R00842, EC 1.1.1.94). Catalysed by glycerol-3-phosphate dehydrogenase (NAD(P)+): IX87_07400.
* sn-Glycerol 3-phosphate <=> Glycerone phosphate. sn-Glycerol 3-phosphate + NADP+ <=> Glycerone phosphate + NADPH + H+ (R00844, EC 1.1.1.94). Catalysed by glycerol-3-phosphate dehydrogenase (NAD(P)+): IX87_07400.
* sn-Glycerol 3-phosphate <=> Glycerone phosphate. sn-Glycerol 3-phosphate + FAD <=> Glycerone phosphate + FADH2 (R00848, EC 1.1.5.3). Catalysed by glycerol-3-phosphate dehydrogenase: IX87_09890.
* sn-Glycerol 3-phosphate <=> 1-Acyl-sn-glycerol 3-phosphate. sn-Glycerol 3-phosphate + Acyl-CoA <=> 1-Acyl-sn-glycerol 3-phosphate + CoA (R00851, EC 2.3.1.15). Catalysed by glycerol-3-phosphate O-acyltransferase: IX87_12190.
* D-Ribulose 5-phosphate <=> D-Xylulose 5-phosphate (R01529, EC 5.1.3.1). Catalysed by ribulose-phosphate 3-epimerase: IX87_17755.
* 2-Polyprenyl-6-methoxyphenol <=> 2-Polyprenyl-6-methoxy-1,4-benzoquinone. 2-Polyprenyl-6-methoxyphenol + Oxygen <=> 2-Polyprenyl-6-methoxy-1,4-benzoquinone + H2O (R08773, EC 1.14.13.-). Catalysed by 2-octaprenyl-6-methoxyphenol hydroxylase: IX87_05745.
* 2-Polyprenyl-6-methoxy-1,4-benzoquinone <=> 2-Polyprenyl-3-methyl-6-methoxy-1,4-benzoquinone. 2-Polyprenyl-6-methoxy-1,4-benzoquinone + S-Adenosyl-L-methionine <=> 2-Polyprenyl-3-methyl-6-methoxy-1,4-benzoquinone + S-Adenosyl-L-homocysteine (R08774). Catalysed by demethylmenaquinone methyltransferase / 2-methoxy-6-polyprenyl-1,4-benzoquinol methylase: IX87_16320.
* 2-Polyprenyl-3-methyl-6-methoxy-1,4-benzoquinone <=> 2-Polyprenyl-3-methyl-5-hydroxy-6-methoxy-1,4-benzoquinone. 2-Polyprenyl-3-methyl-6-methoxy-1,4-benzoquinone + Reduced acceptor + Oxygen <=> 2-Polyprenyl-3-methyl-5-hydroxy-6-methoxy-1,4-benzoquinone + Acceptor + H2O (R08775, EC 1.14.13.-). Catalysed by 3-demethoxyubiquinol 3-hydroxylase: IX87_06650.
* D-Fructose 1,6-bisphosphate <=> Glycerone phosphate + D-Glyceraldehyde 3-phosphate (R01068, EC 4.1.2.13). Catalysed by fructose-bisphosphate aldolase, class II: IX87_02395.
* D-Glyceraldehyde 3-phosphate <=> Glycerone phosphate (R01015, EC 5.3.1.1). Catalysed by triosephosphate isomerase (TIM): IX87_16210.
* D-Glyceraldehyde 3-phosphate <=> 3-Phospho-D-glyceroyl phosphate. D-Glyceraldehyde 3-phosphate + Orthophosphate + NAD+ <=> 3-Phospho-D-glyceroyl phosphate + NADH + H+ (R01061, EC 1.2.1.12). Catalysed by glyceraldehyde 3-phosphate dehydrogenase (phosphorylating): IX87_04760, IX87_09170.
* D-Glyceraldehyde 3-phosphate + D-Fructose 6-phosphate <=> D-Erythrose 4-phosphate + D-Xylulose 5-phosphate. D-Fructose 6-phosphate + D-Glyceraldehyde 3-phosphate <=> D-Erythrose 4-phosphate + D-Xylulose 5-phosphate (R01067, EC 2.2.1.1). Catalysed by transketolase: IX87_00680, IX87_00685, IX87_02535.
* D-Glyceraldehyde 3-phosphate + Sedoheptulose 7-phosphate <=> D-Xylulose 5-phosphate + D-Ribose 5-phosphate. Sedoheptulose 7-phosphate + D-Glyceraldehyde 3-phosphate <=> D-Ribose 5-phosphate + D-Xylulose 5-phosphate (R01641, EC 2.2.1.1). Catalysed by transketolase: IX87_00680, IX87_00685, IX87_02535.
* D-Ribose 5-phosphate <=> 5-Phospho-alpha-D-ribose 1-diphosphate. ATP + D-Ribose 5-phosphate <=> AMP + 5-Phospho-alpha-D-ribose 1-diphosphate (R01049, EC 2.7.6.1). Catalysed by ribose-phosphate pyrophosphokinase: IX87_18475, IX87_20345.
* D-Ribose 5-phosphate <=> D-Ribulose 5-phosphate (R01056, EC 5.3.1.6). Catalysed by ribose 5-phosphate isomerase A: IX87_21035.
* D-Glyceraldehyde 3-phosphate + Sedoheptulose 7-phosphate <=> D-Erythrose 4-phosphate + D-Fructose 6-phosphate. Sedoheptulose 7-phosphate + D-Glyceraldehyde 3-phosphate <=> D-Erythrose 4-phosphate + D-Fructose 6-phosphate (R08575, EC 2.2.1.2). Catalysed by transaldolase: IX87_06280.
* D-Fructose 6-phosphate <=> D-Fructose 1,6-bisphosphate. D-Fructose 1,6-bisphosphate + H2O <=> D-Fructose 6-phosphate + Orthophosphate (R00762, EC 3.1.3.11). Catalysed by fructose-1,6-bisphosphatase I: IX87_09480.
* 2-Oxoadipate <=> Glutaryl-CoA. 2-Oxoadipate + CoA + NAD+ <=> Glutaryl-CoA + CO2 + NADH + H+ (R01933, EC 1.2.1.-). Catalysed by dihydrolipoyl dehydrogenase: IX87_10090, IX87_11600, IX87_19405; 2-oxoglutarate dehydrogenase E2 component (dihydrolipoamide succinyltransferase): IX87_10095.
* Glutaryl-CoA <=> Crotonoyl-CoA. Glutaryl-CoA + Electron-transferring flavoprotein <=> Crotonoyl-CoA + Reduced electron-transferring flavoprotein + CO2 (R02488, EC 1.3.8.6). Catalysed by glutaryl-CoA dehydrogenase: IX87_17840.
* Indole <=> L-Tryptophan. L-Serine + Indole <=> L-Tryptophan + H2O (R00674, EC 4.2.1.20). Catalysed by tryptophan synthase alpha chain: IX87_11235; tryptophan synthase beta chain: IX87_11260, IX87_19355.
* Shikimate <=> 3-Dehydroshikimate. Shikimate + PQQ <=> 3-Dehydroshikimate + PQQH2 (R02415, EC 1.1.5.8). Catalysed by quinate dehydrogenase (quinone): IX87_20860.
* Urea <=> Urea-1-carboxylate. ATP + Urea + HCO3- <=> ADP + Orthophosphate + Urea-1-carboxylate (R00774, EC 6.3.4.6). Catalysed by urea/guanidine carboxylase: IX87_04040.
* Urea-1-carboxylate <=> CO2. Urea-1-carboxylate + H2O <=> 2 CO2 + 2 Ammonia (R00005, EC 3.5.1.54). Catalysed by allophanate hydrolase: IX87_04005.
* Propanoyl-CoA <=> (S)-Methylmalonyl-CoA. ATP + Propanoyl-CoA + HCO3- <=> ADP + Orthophosphate + (S)-Methylmalonyl-CoA (R01859, EC 6.4.1.3). Catalysed by acetyl-CoA/propionyl-CoA/long-chain acyl-CoA carboxylase, biotin carboxylase, biotin carboxyl carrier protein: IX87_04095.
* Prephenate <=> 3-(4-Hydroxyphenyl)pyruvate. Prephenate + NAD+ <=> 3-(4-Hydroxyphenyl)pyruvate + CO2 + NADH + H+ (R01728, EC 1.3.1.12). Catalysed by cyclohexadieny/prephenate dehydrogenase / 3-phosphoshikimate 1-carboxyvinyltransferase: IX87_07480.
* Isocitrate <=> Oxalosuccinate. Isocitrate + NADP+ <=> Oxalosuccinate + NADPH + H+ (R01899, EC 1.1.1.42). Catalysed by isocitrate dehydrogenase: IX87_09050, IX87_09060.
* Oxalosuccinate <=> 2-Oxoglutarate. Oxalosuccinate <=> 2-Oxoglutarate + CO2 (R00268, EC 1.1.1.42). Catalysed by isocitrate dehydrogenase: IX87_09050, IX87_09060.
* (S)-Malate <=> Oxaloacetate. (S)-Malate + Quinone <=> Oxaloacetate + Hydroquinone (R00361, EC 1.1.5.4). Catalysed by malate dehydrogenase (quinone): IX87_00905.
* (S)-Malate <=> Fumarate. (S)-Malate <=> Fumarate + H2O (R01082, EC 4.2.1.2). Catalysed by fumarate hydratase, class I: IX87_17005; fumarate hydratase, class II: IX87_21745.
* D-Glucose 1-phosphate <=> alpha-D-Glucose 6-phosphate (R00959, EC 5.4.2.2). Catalysed by phosphomannomutase / phosphoglucomutase: IX87_01720.
* alpha-D-Glucose 6-phosphate <=> beta-D-Glucose 6-phosphate (R02739, EC 5.3.1.9). Catalysed by glucose-6-phosphate isomerase: IX87_14935.
* D-Glucono-1,5-lactone 6-phosphate <=> 6-Phospho-D-gluconate. D-Glucono-1,5-lactone 6-phosphate + H2O <=> 6-Phospho-D-gluconate (R02035, EC 3.1.1.31). Catalysed by 6-phosphogluconolactonase: IX87_06210.
* alpha-D-Glucose 6-phosphate <=> beta-D-Fructose 6-phosphate (R02740, EC 5.3.1.9). Catalysed by glucose-6-phosphate isomerase: IX87_14935.
* alpha-D-Glucose 6-phosphate <=> D-Fructose 6-phosphate (R13199, EC 5.3.1.9). Catalysed by glucose-6-phosphate isomerase: IX87_14935.
* D-Glucose 1-phosphate <=> D-Glucose 6-phosphate (R08639, EC 5.4.2.2). Catalysed by phosphomannomutase / phosphoglucomutase: IX87_01720.
* D-Gluconic acid <=> 6-Phospho-D-gluconate. ATP + D-Gluconic acid <=> ADP + 6-Phospho-D-gluconate (R01737, EC 2.7.1.12). Catalysed by gluconokinase: IX87_17040.
* D-Glucose <=> D-Glucono-1,5-lactone. D-Glucose + Ubiquinone <=> D-Glucono-1,5-lactone + Ubiquinol (R06620, EC 1.1.5.2). Catalysed by quinoprotein glucose dehydrogenase: IX87_11120, IX87_21525.
* D-Glucose 6-phosphate <=> D-Fructose 6-phosphate (R00771, EC 5.3.1.9). Catalysed by glucose-6-phosphate isomerase: IX87_14935.
* 1D-myo-Inositol 3-phosphate <=> myo-Inositol. 1D-myo-Inositol 3-phosphate + H2O <=> myo-Inositol + Orthophosphate (R01187, EC 3.1.3.25). Catalysed by myo-inositol-1(or 4)-monophosphatase: IX87_12265.
* L-Homoserine <=> O-Succinyl-L-homoserine. Succinyl-CoA + L-Homoserine <=> CoA + O-Succinyl-L-homoserine (R01777, EC 2.3.1.46). Catalysed by homoserine O-acetyltransferase/O-succinyltransferase: IX87_16960.
* Succinate <=> Succinyl-CoA. ATP + Succinate + CoA <=> ADP + Orthophosphate + Succinyl-CoA (R00405, EC 6.2.1.5). Catalysed by succinyl-CoA synthetase alpha subunit: IX87_10080; succinyl-CoA synthetase beta subunit: sucC (IX87_10085).
* Succinate <=> Fumarate. Quinone + Succinate <=> Hydroquinone + Fumarate (R02164, EC 1.3.5.1). Catalysed by succinate dehydrogenase flavoprotein subunit: IX87_10110; succinate dehydrogenase iron-sulfur subunit: sdhB (IX87_10105); succinate dehydrogenase cytochrome b subunit: IX87_10120; succinate dehydrogenase membrane anchor subunit: IX87_10115.
* Succinate <=> Succinyl-CoA. Succinyl-CoA + Acetate <=> Acetyl-CoA + Succinate (R10343, EC 2.8.3.18). Catalysed by succinyl-CoA:acetate CoA-transferase: IX87_13020.
* L-Threonine <=> 2-Oxobutanoate. L-Threonine <=> 2-Oxobutanoate + Ammonia (R00996, EC 4.3.1.19). Catalysed by threonine dehydratase: IX87_10820, IX87_21040.
* beta-Citronellol <=> (R)-(+)-Citronellal. beta-Citronellol + NAD+ <=> (R)-(+)-Citronellal + NADH + H+ (R10125, EC 1.1.1.-). Catalysed by citronellol/citronellal dehydrogenase: IX87_11740.
* Fe-coproporphyrin III <=> Coproporphyrin III. Fe-coproporphyrin III + 2 H+ <=> Coproporphyrin III + Fe2+ (R11329, EC 4.99.1.9). Catalysed by protoporphyrin/coproporphyrin ferrochelatase: IX87_16460.
* Aminofructose 6-phosphate <=> Iminoerythrose 4-phosphate. Aminofructose 6-phosphate + D-Ribose 5-phosphate <=> Iminoerythrose 4-phosphate + Sedoheptulose 7-phosphate (R06590, EC 2.2.1.1). Catalysed by transketolase: IX87_00680, IX87_00685, IX87_02535.
* AMP <=> ADP. ATP + AMP <=> 2 ADP (R00127, EC 2.7.4.3). Catalysed by adenylate kinase: IX87_00385.
* IMP <=> 1-(5'-Phosphoribosyl)-5-formamido-4-imidazolecarboxamide. IMP + H2O <=> 1-(5'-Phosphoribosyl)-5-formamido-4-imidazolecarboxamide (R01127, EC 3.5.4.10). Catalysed by phosphoribosylaminoimidazolecarboxamide formyltransferase / IMP cyclohydrolase: purH (IX87_06925).
* IMP <=> Xanthosine 5'-phosphate. IMP + NAD+ + H2O <=> Xanthosine 5'-phosphate + NADH + H+ (R01130, EC 1.1.1.205). Catalysed by IMP dehydrogenase: IX87_13620.
* Xanthosine 5'-phosphate <=> Xanthine. Xanthosine 5'-phosphate + Diphosphate <=> Xanthine + 5-Phospho-alpha-D-ribose 1-diphosphate (R02142, EC 2.4.2.22, 2.4.2.8). Catalysed by hypoxanthine phosphoribosyltransferase: IX87_14505; xanthine phosphoribosyltransferase: IX87_11870.
* Xanthosine 5'-phosphate <=> Xanthosine. Xanthosine 5'-phosphate + H2O <=> Xanthosine + Orthophosphate (R02719, EC 3.1.3.5). Catalysed by 5'-nucleotidase: IX87_19710; 5'/3'-nucleotidase: IX87_08825.
* Xanthosine <=> Xanthine. Xanthosine + Orthophosphate <=> Xanthine + alpha-D-Ribose 1-phosphate (R02297, EC 2.4.2.1). Catalysed by purine/pyrimidine-nucleoside phosphorylase: IX87_16175.
* L-Asparagine <=> L-Aspartate. L-Asparagine + H2O <=> L-Aspartate + Ammonia (R00485, EC 3.5.1.1, 3.5.1.38). Catalysed by L-asparaginase: IX87_16690; glutamin-(asparagin-)ase: IX87_02900.
* Sulfate <=> Adenylyl sulfate. ATP + Sulfate <=> Diphosphate + Adenylyl sulfate (R00529, EC 2.7.7.4). Catalysed by sulfate adenylyltransferase subunit 1: cysN (IX87_00510); sulfate adenylyltransferase subunit 2: IX87_00515.
* Ethanol <=> Acetaldehyde. Ethanol + NADP+ <=> Acetaldehyde + NADPH + H+ (R00746, EC 1.1.1.2). Catalysed by alcohol/geraniol dehydrogenase (NADP+): IX87_14220; alcohol dehydrogenase (NADP+): IX87_20380.
* Ethanol <=> Acetaldehyde. Ethanol + NAD+ <=> Acetaldehyde + NADH + H+ (R00754, EC 1.1.1.1). Catalysed by alcohol dehydrogenase: IX87_06215, IX87_10175; S-(hydroxymethyl)glutathione dehydrogenase / alcohol dehydrogenase: IX87_19820; alcohol dehydrogenase: IX87_06475.
* 5-Phosphoribosylamine <=> 5-Phospho-alpha-D-ribose 1-diphosphate. 5-Phosphoribosylamine + Diphosphate + L-Glutamate <=> L-Glutamine + 5-Phospho-alpha-D-ribose 1-diphosphate + H2O (R01072, EC 2.4.2.14). Catalysed by amidophosphoribosyltransferase: IX87_07370.
* L-Leucine <=> 4-Methyl-2-oxopentanoate. L-Leucine + 2-Oxoglutarate <=> 4-Methyl-2-oxopentanoate + L-Glutamate (R01090, EC 2.6.1.42). Catalysed by branched-chain amino acid aminotransferase: IX87_11430.
* Butanoyl-CoA <=> Crotonoyl-CoA. Butanoyl-CoA + FAD <=> FADH2 + Crotonoyl-CoA (R01175, EC 1.3.8.1, 1.3.8.7). Catalysed by butyryl-CoA dehydrogenase: IX87_15110; acyl-CoA dehydrogenase: IX87_05305, IX87_11755, IX87_19030, IX87_20635, IX87_20825.
* alpha-D-Glucose <=> beta-D-Glucose (R01602, EC 5.1.3.3). Catalysed by aldose 1-epimerase: IX87_00710.
* Apo-[acyl-carrier protein] <=> Acyl-carrier protein. CoA + Apo-[acyl-carrier protein] <=> Adenosine 3',5'-bisphosphate + Acyl-carrier protein (R01625, EC 2.7.8.7). Catalysed by enterobactin synthetase component D / holo-[acyl-carrier protein] synthase: IX87_08620.
* (S)-3-Hydroxybutanoyl-CoA <=> Acetoacetyl-CoA. (S)-3-Hydroxybutanoyl-CoA + NAD+ <=> Acetoacetyl-CoA + NADH + H+ (R01975, EC 1.1.1.35). Catalysed by 3-hydroxyacyl-CoA dehydrogenase / enoyl-CoA hydratase / 3-hydroxybutyryl-CoA epimerase: IX87_11145; 3-hydroxyacyl-CoA dehydrogenase / enoyl-CoA hydratase / 3-hydroxybutyryl-CoA epimerase / enoyl-CoA isomerase: fadB (IX87_16075).
* N-Acetylornithine <=> N-Acetyl-L-glutamate 5-semialdehyde. N-Acetylornithine + 2-Oxoglutarate <=> N-Acetyl-L-glutamate 5-semialdehyde + L-Glutamate (R02283, EC 2.6.1.11). Catalysed by acetylornithine/N-succinyldiaminopimelate aminotransferase: IX87_21165.
* Long-chain aldehyde <=> Long-chain acyl-CoA. Long-chain aldehyde + CoA + NADP+ <=> Long-chain acyl-CoA + NADPH + H+ (R02620, EC 1.2.1.-). Catalysed by fatty acyl-CoA reductase: IX87_12995.
* Long-chain alcohol <=> Wax ester. Long-chain acyl-CoA + Long-chain alcohol <=> CoA + Wax ester (R13459, EC 2.3.1.75). Catalysed by wax synthase / diacylglycerol O-acyltransferase: IX87_10725.
* (R,R)-Butane-2,3-diol <=> (R)-Acetoin. (R,R)-Butane-2,3-diol + NAD+ <=> (R)-Acetoin + NADH + H+ (R02946, EC 1.1.1.4). Catalysed by (R,R)-butanediol dehydrogenase / meso-butanediol dehydrogenase / diacetyl reductase: IX87_19415; meso-butanediol dehydrogenase / (S,S)-butanediol dehydrogenase / diacetyl reductase: IX87_19410.
* (S)-3-Hydroxybutanoyl-CoA <=> Crotonoyl-CoA. (S)-3-Hydroxybutanoyl-CoA <=> Crotonoyl-CoA + H2O (R03026, EC 4.2.1.17). Catalysed by enoyl-CoA hydratase: IX87_03490, IX87_03745, IX87_15115; 3-hydroxyacyl-CoA dehydrogenase / enoyl-CoA hydratase / 3-hydroxybutyryl-CoA epimerase: IX87_11145; 3-hydroxyacyl-CoA dehydrogenase / enoyl-CoA hydratase / 3-hydroxybutyryl-CoA epimerase / enoyl-CoA isomerase: fadB.
* (S)-2-Methylbutanoyl-CoA <=> 2-Methylbut-2-enoyl-CoA. (S)-2-Methylbutanoyl-CoA + Acceptor <=> 2-Methylbut-2-enoyl-CoA + Reduced acceptor (R03172, EC 1.3.8.1, 1.3.8.7). Catalysed by butyryl-CoA dehydrogenase: IX87_15110; acyl-CoA dehydrogenase: IX87_05305, IX87_11755, IX87_19030, IX87_20635, IX87_20825.
* (S,S)-Butane-2,3-diol <=> (S)-Acetoin. (S,S)-Butane-2,3-diol + NAD+ <=> (S)-Acetoin + NADH + H+ (R03707, EC 1.1.1.76). Catalysed by meso-butanediol dehydrogenase / (S,S)-butanediol dehydrogenase / diacetyl reductase: IX87_19410.
* 5-Phosphoribosylamine <=> 5'-Phosphoribosylglycinamide. ATP + 5-Phosphoribosylamine + Glycine <=> ADP + Orthophosphate + 5'-Phosphoribosylglycinamide (R04144, EC 6.3.4.13). Catalysed by phosphoribosylamine---glycine ligase: IX87_06930.
* 5'-Phosphoribosylglycinamide <=> 5'-Phosphoribosyl-N-formylglycinamide. 10-Formyltetrahydrofolate + 5'-Phosphoribosylglycinamide <=> Tetrahydrofolate + 5'-Phosphoribosyl-N-formylglycinamide (R04325, EC 2.1.2.2). Catalysed by phosphoribosylglycinamide formyltransferase 1: IX87_09540.
* 5'-Phosphoribosyl-N-formylglycinamide <=> 2-(Formamido)-N1-(5'-phosphoribosyl)acetamidine. ATP + 5'-Phosphoribosyl-N-formylglycinamide + L-Glutamine + H2O <=> ADP + Orthophosphate + 2-(Formamido)-N1-(5'-phosphoribosyl)acetamidine + L-Glutamate (R04463, EC 6.3.5.3). Catalysed by phosphoribosylformylglycinamidine synthase: IX87_09420.
* 2-(Formamido)-N1-(5'-phosphoribosyl)acetamidine <=> Aminoimidazole ribotide. ATP + 2-(Formamido)-N1-(5'-phosphoribosyl)acetamidine <=> ADP + Orthophosphate + Aminoimidazole ribotide (R04208, EC 6.3.3.1). Catalysed by phosphoribosylformylglycinamidine cyclo-ligase: IX87_09535.
* Aminoimidazole ribotide <=> 5-Carboxyamino-1-(5-phospho-D-ribosyl)imidazole. ATP + Aminoimidazole ribotide + HCO3- <=> ADP + Orthophosphate + 5-Carboxyamino-1-(5-phospho-D-ribosyl)imidazole (R07404, EC 6.3.4.18). Catalysed by 5-(carboxyamino)imidazole ribonucleotide synthase: IX87_14570.
* 5-Carboxyamino-1-(5-phospho-D-ribosyl)imidazole <=> 1-(5-Phospho-D-ribosyl)-5-amino-4-imidazolecarboxylate (R07405, EC 5.4.99.18). Catalysed by 5-(carboxyamino)imidazole ribonucleotide mutase: IX87_14565.
* 1-(5-Phospho-D-ribosyl)-5-amino-4-imidazolecarboxylate <=> 1-(5'-Phosphoribosyl)-5-amino-4-(N-succinocarboxamide)-imidazole. ATP + 1-(5-Phospho-D-ribosyl)-5-amino-4-imidazolecarboxylate + L-Aspartate <=> ADP + Orthophosphate + 1-(5'-Phosphoribosyl)-5-amino-4-(N-succinocarboxamide)-imidazole (R04591, EC 6.3.2.6). Catalysed by phosphoribosylaminoimidazole-succinocarboxamide synthase: IX87_14155.
* 1-(5'-Phosphoribosyl)-5-amino-4-(N-succinocarboxamide)-imidazole <=> 1-(5'-Phosphoribosyl)-5-amino-4-imidazolecarboxamide. 1-(5'-Phosphoribosyl)-5-amino-4-(N-succinocarboxamide)-imidazole <=> Fumarate + 1-(5'-Phosphoribosyl)-5-amino-4-imidazolecarboxamide (R04559, EC 4.3.2.2). Catalysed by adenylosuccinate lyase: IX87_08865.
* 1-(5'-Phosphoribosyl)-5-amino-4-imidazolecarboxamide <=> 1-(5'-Phosphoribosyl)-5-formamido-4-imidazolecarboxamide. 10-Formyltetrahydrofolate + 1-(5'-Phosphoribosyl)-5-amino-4-imidazolecarboxamide <=> Tetrahydrofolate + 1-(5'-Phosphoribosyl)-5-formamido-4-imidazolecarboxamide (R04560, EC 2.1.2.3). Catalysed by phosphoribosylaminoimidazolecarboxamide formyltransferase / IMP cyclohydrolase: purH.
* 5'-Phosphoribosylglycinamide <=> 5'-Phosphoribosyl-N-formylglycinamide. Formate + ATP + 5'-Phosphoribosylglycinamide <=> ADP + Orthophosphate + 5'-Phosphoribosyl-N-formylglycinamide (R06974, EC 6.3.1.21). Catalysed by phosphoribosylglycinamide formyltransferase 2: IX87_02855.
* (2S,3S)-3-Hydroxy-2-methylbutanoyl-CoA <=> 2-Methylacetoacetyl-CoA. (2S,3S)-3-Hydroxy-2-methylbutanoyl-CoA + NAD+ <=> 2-Methylacetoacetyl-CoA + NADH + H+ (R04203, EC 1.1.1.35). Catalysed by 3-hydroxyacyl-CoA dehydrogenase / enoyl-CoA hydratase / 3-hydroxybutyryl-CoA epimerase: IX87_11145; 3-hydroxyacyl-CoA dehydrogenase / enoyl-CoA hydratase / 3-hydroxybutyryl-CoA epimerase / enoyl-CoA isomerase: fadB.
* (2S,3S)-3-Hydroxy-2-methylbutanoyl-CoA <=> 2-Methylbut-2-enoyl-CoA. (2S,3S)-3-Hydroxy-2-methylbutanoyl-CoA <=> 2-Methylbut-2-enoyl-CoA + H2O (R04204, EC 4.2.1.17). Catalysed by enoyl-CoA hydratase: IX87_03490, IX87_03745, IX87_15115; 3-hydroxyacyl-CoA dehydrogenase / enoyl-CoA hydratase / 3-hydroxybutyryl-CoA epimerase: IX87_11145; 3-hydroxyacyl-CoA dehydrogenase / enoyl-CoA hydratase / 3-hydroxybutyryl-CoA epimerase / enoyl-CoA isomerase: fadB.
* 2-Octaprenyl-6-methoxy-1,4-benzoquinone <=> 2-Octaprenyl-3-methyl-6-methoxy-1,4-benzoquinone. 2-Octaprenyl-6-methoxy-1,4-benzoquinone + S-Adenosyl-L-methionine <=> 2-Octaprenyl-3-methyl-6-methoxy-1,4-benzoquinone + S-Adenosyl-L-homocysteine (R04990). Catalysed by demethylmenaquinone methyltransferase / 2-methoxy-6-polyprenyl-1,4-benzoquinol methylase: IX87_16320.
* 2-Octaprenyl-3-methyl-5-hydroxy-6-methoxy-1,4-benzoquinone <=> Ubiquinone-8. 2-Octaprenyl-3-methyl-5-hydroxy-6-methoxy-1,4-benzoquinone + S-Adenosyl-L-methionine <=> Ubiquinone-8 + S-Adenosyl-L-homocysteine (R05614, EC 2.1.1.64). Catalysed by 2-polyprenyl-6-hydroxyphenyl methylase / 3-demethylubiquinone-9 3-methyltransferase: IX87_14760.
* meso-2,3-Butanediol <=> (S)-Acetoin. meso-2,3-Butanediol + NAD+ <=> (S)-Acetoin + NADH + H+ (R10504, EC 1.1.1.-). Catalysed by (R,R)-butanediol dehydrogenase / meso-butanediol dehydrogenase / diacetyl reductase: IX87_19415.
* meso-2,3-Butanediol <=> (R)-Acetoin. meso-2,3-Butanediol + NAD+ <=> (R)-Acetoin + NADH + H+ (R10505, EC 1.1.1.-). Catalysed by meso-butanediol dehydrogenase / (S,S)-butanediol dehydrogenase / diacetyl reductase: IX87_19410.
* Very-long-chain acyl-CoA <=> Very-long-chain alpha-carboxyacyl-CoA. ATP + Very-long-chain acyl-CoA + HCO3- <=> ADP + Orthophosphate + Very-long-chain alpha-carboxyacyl-CoA (R13256, EC 6.4.1.-). Catalysed by acetyl-CoA/propionyl-CoA/long-chain acyl-CoA carboxylase, biotin carboxylase, biotin carboxyl carrier protein: IX87_04095.
* UDP-glucose <=> D-Glucose 1-phosphate. UTP + D-Glucose 1-phosphate <=> Diphosphate + UDP-glucose (R00289, EC 2.7.7.9). Catalysed by UTP--glucose-1-phosphate uridylyltransferase: IX87_14925.
* UDP-glucose <=> alpha,alpha'-Trehalose 6-phosphate. UDP-glucose + alpha-D-Glucose 6-phosphate <=> UDP + alpha,alpha'-Trehalose 6-phosphate (R02737, EC 2.4.1.15). Catalysed by trehalose 6-phosphate synthase: IX87_18345.
* alpha,alpha'-Trehalose 6-phosphate <=> alpha,alpha-Trehalose. alpha,alpha'-Trehalose 6-phosphate + H2O <=> alpha,alpha-Trehalose + Orthophosphate (R02778, EC 3.1.3.12). Catalysed by trehalose 6-phosphate phosphatase: IX87_18350.
* Enzyme N6-(dihydrolipoyl)lysine + NAD+ <=> Enzyme N6-(lipoyl)lysine + NADH + H+ (R07618, EC 1.8.1.4). Catalysed by dihydrolipoyl dehydrogenase: IX87_10090, IX87_11600, IX87_19405.

This pathway is Biosynthesis of secondary metabolites - Acinetobacter baumannii AB030.
KEGG pathway abau01110

## Modules complete in this genome
* Valine/isoleucine biosynthesis, pyruvate => valine / 2-oxobutanoate => isoleucine (M00019)
* Cysteine biosynthesis, serine => cysteine (M00021)
* Shikimate pathway, phosphoenolpyruvate + erythrose-4P => chorismate (M00022)
* Tryptophan biosynthesis, chorismate => tryptophan (M00023)
* Phenylalanine biosynthesis, chorismate => phenylpyruvate => phenylalanine (M00024)
* Histidine biosynthesis, PRPP => histidine (M00026)
* Tyrosine biosynthesis, chorismate => arogenate => tyrosine (M00040)
* Glyoxylate cycle (M00012)
* Threonine biosynthesis, aspartate => homoserine => threonine (M00018)
* Heme biosynthesis, plants and bacteria, glutamate => heme (M00121)
* Leucine biosynthesis, 2-oxoisovalerate => 2-oxoisocaproate (M00432)
* Siroheme biosynthesis, glutamyl-tRNA => siroheme (M00846)
